Pathway: Pyrimidine metabolism - Sporosarcina sp. PTS2304
KEGG pathway spos00240
Organism: Sporosarcina sp. PTS2304 (Prokaryotes > Bacteria > Bacilli > Sporosarcina)
The steps and any description are KEGG's general ones. This genome's genes are matched to them by orthology.
Only part of this genome's gene assignments is listed here.
Class: Metabolism > Nucleotide metabolism

Reactions
- Carbamoyl phosphate => N-Carbamoyl-L-aspartate. Carbamoyl phosphate + L-Aspartate <=> Orthophosphate + N-Carbamoyl-L-aspartate (R01397, EC 2.1.3.2). Catalysed by aspartate carbamoyltransferase catalytic subunit: DV702_02280.
- Uracil => UMP. UMP + Diphosphate <=> Uracil + 5-Phospho-alpha-D-ribose 1-diphosphate (R00966, EC 2.4.2.9). Catalysed by uracil phosphoribosyltransferase: DV702_16250; pyrimidine operon attenuation protein / uracil phosphoribosyltransferase: DV702_02270.
- Uridine <=> Uracil. Uridine + Orthophosphate <=> Uracil + alpha-D-Ribose 1-phosphate (R01876, EC 2.4.2.2). Catalysed by pyrimidine-nucleoside phosphorylase: DV702_03230.
- Deoxyuridine <=> Uracil. Deoxyuridine + Orthophosphate <=> Uracil + 2-Deoxy-D-ribose 1-phosphate (R02484, EC 2.4.2.2). Catalysed by pyrimidine-nucleoside phosphorylase: DV702_03230.
- Thymidine <=> Thymine + 2-Deoxy-D-ribose 1-phosphate. Thymidine + Orthophosphate <=> Thymine + 2-Deoxy-D-ribose 1-phosphate (R01570, EC 2.4.2.2). Catalysed by pyrimidine-nucleoside phosphorylase: DV702_03230.
- dTTP => dTMP. dTTP + H2O <=> dTMP + Diphosphate (R11323, EC 3.6.1.-). Catalysed by nucleoside triphosphate pyrophosphatase: maf (DV702_05880).
- UTP => UMP. UTP + H2O <=> UMP + Diphosphate (R00662, EC 3.6.1.-). Catalysed by nucleoside triphosphate pyrophosphatase: maf.
- CTP => CMP. CTP + H2O <=> CMP + Diphosphate (R00515, EC 3.6.1.-). Catalysed by nucleoside triphosphate pyrophosphatase: maf.
- Cytosine <=> Cytidine. Cytidine + Orthophosphate <=> Cytosine + alpha-D-Ribose 1-phosphate (R02296, EC 2.4.2.2). Catalysed by pyrimidine-nucleoside phosphorylase: DV702_03230.
- dCMP => dUMP. dCMP + H2O <=> dUMP + Ammonia (R01663, EC 3.5.4.12). Catalysed by dCMP deaminase: DV702_03935.
